A KEGG organism pathway
Organism: Pseudonocardia sp. DSM 110487 (Prokaryotes > Bacteria > Actinomycetota > Pseudonocardia)
Projected from a reference pathway through KEGG orthologs, so not all of it need apply to this organism.
Only part of this genome's gene assignments is listed here.

## Reactions
  Propanoyl-CoA <=> Propenoyl-CoA. Propanoyl-CoA + Oxygen <=> Propenoyl-CoA + Hydrogen peroxide (R12356, EC 1.3.3.6). Catalysed by acyl-CoA oxidase: K1T35_45890.
  Propenoyl-CoA <=> 3-Hydroxypropionyl-CoA. 3-Hydroxypropionyl-CoA <=> Propenoyl-CoA + H2O (R03045, EC 4.2.1.17). Catalysed by enoyl-CoA hydratase: K1T35_40390, K1T35_43910; 3-hydroxyacyl-CoA dehydrogenase / enoyl-CoA hydratase / 3-hydroxybutyryl-CoA epimerase: K1T35_03595.
  3-Oxopropanoate => Acetyl-CoA. 3-Oxopropanoate + CoA + NAD+ <=> Acetyl-CoA + CO2 + NADH + H+ (R00705, EC 1.2.1.18, 1.2.1.27). Catalysed by malonate-semialdehyde dehydrogenase (acetylating) / methylmalonate-semialdehyde dehydrogenase: K1T35_02490, K1T35_27600.
  3-Oxopropanoate => Acetyl-CoA. 3-Oxopropanoate + CoA + NADP+ <=> Acetyl-CoA + CO2 + NADPH + H+ (R00706, EC 1.2.1.18). Catalysed by malonate-semialdehyde dehydrogenase (acetylating) / methylmalonate-semialdehyde dehydrogenase: K1T35_02490, K1T35_27600.
  beta-Alanine <=> 3-Oxopropanoate. beta-Alanine + 2-Oxoglutarate <=> 3-Oxopropanoate + L-Glutamate (R00908, EC 2.6.1.19). Catalysed by 4-aminobutyrate aminotransferase: K1T35_05595, K1T35_41520.
  beta-Alanine => Pantothenate. ATP + (R)-Pantoate + beta-Alanine <=> AMP + Diphosphate + Pantothenate (R02473, EC 6.3.2.1). Catalysed by pantoate--beta-alanine ligase: panC (K1T35_45645).
  L-Aspartate => beta-Alanine. L-Aspartate <=> beta-Alanine + CO2 (R00489, EC 4.1.1.11). Catalysed by aspartate 1-decarboxylase: K1T35_06565.
  5,6-Dihydrouracil <=> 3-Ureidopropionate. 5,6-Dihydrouracil + H2O <=> 3-Ureidopropionate (R02269, EC 3.5.2.2). Catalysed by dihydropyrimidinase: hydA (K1T35_36690), hydA (K1T35_41525).
  3-Ureidopropionate <=> beta-Alanine. 3-Ureidopropionate + H2O <=> beta-Alanine + CO2 + Ammonia (R00905, EC 3.5.1.6). Catalysed by beta-ureidopropionase: K1T35_41515; beta-ureidopropionase / N-carbamoyl-L-amino-acid hydrolase: K1T35_18975, K1T35_19845, K1T35_29960.
  3-Aminopropanal => beta-Alanine. 3-Aminopropanal + NAD+ + H2O <=> beta-Alanine + NADH + H+ (R00904, EC 1.2.1.3). Catalysed by aldehyde dehydrogenase (NAD+): K1T35_06420, K1T35_18665, K1T35_21495, K1T35_28455, K1T35_28860, K1T35_34905, K1T35_35380, K1T35_42310.
  4-Aminobutyraldehyde => 4-Aminobutanoate. 4-Aminobutyraldehyde + NAD+ + H2O <=> 4-Aminobutanoate + NADH + H+ (R02549, EC 1.2.1.3). Catalysed by aldehyde dehydrogenase (NAD+): K1T35_06420, K1T35_18665, K1T35_21495, K1T35_28455, K1T35_28860, K1T35_34905, K1T35_35380, K1T35_42310.
  1,3-Diaminopropane => 3-Aminopropanal. 1,3-Diaminopropane + Oxygen + H2O <=> 3-Aminopropanal + Ammonia + Hydrogen peroxide (R03139, EC 1.4.3.21). Catalysed by primary-amine oxidase: K1T35_02355, K1T35_15695, K1T35_21105, K1T35_25715, K1T35_34125, K1T35_34890, K1T35_34980, K1T35_35370, K1T35_35590.

The pathway described above: beta-Alanine metabolism - Pseudonocardia sp. DSM 110487
KEGG pathway psds00410
Class: Metabolism > Metabolism of other amino acids
